Vitamin B2 metabolism in Salmonella enterica subsp enterica serovar Newport str CVM 19449
Subsystem of AGORA2 Salmonella enterica subsp enterica serovar Newport str CVM 19449, a genome-scale metabolic model of Salmonella enterica subsp enterica serovar Newport str CVM 19449, version 2.01. It holds 15 reactions and 18 genes.

- D-ribulose 5-phosphate(2-) -> 3,4-dihydroxy-2-butanone 4-phosphate + Formate + H+ in the cytosol. 3,4-Dihydroxy-2-butanone-4-phosphate synthase (EC 4.1.99.12), encoded by 796736.3.2912_6.peg. MetaNetX MNXR26412.
- 4-(1-D-Ribitylamino)-5-aminouracil + 3,4-dihydroxy-2-butanone 4-phosphate -> 6,7-Dimethyl-8-(1-D-ribityl)lumazine + 2 H2O + phosphate in the cytosol. riboflavin synthase (EC 2.5.1.9), encoded by 796736.3.2434_8.peg. MetaNetX MNXR82301.
- 2 6,7-Dimethyl-8-(1-D-ribityl)lumazine -> 4-(1-D-Ribitylamino)-5-aminouracil + Riboflavin in the cytosol. riboflavin synthase (EC 2.5.1.9), encoded by 796736.3.496_10.peg. MetaNetX MNXR84099.
- CTP + Riboflavin <-> CDP + FMN + H+ in the cytosol. CTP:riboflavin 5-phosphotransferase, encoded by WP_000706460.1.
- FMN + H2O -> phosphate + Riboflavin in the cytosol. Acid Phosphatase (FMN) (EC 3.1.3.2), encoded by WP_000217910.1 or WP_000985571.1 or WP_031606651.1. MetaNetX MNXR68280.
- ATP + Riboflavin -> ADP + FMN + H+ in the cytosol. Riboflavin Kinase (EC 2.7.1.26), encoded by 796736.3.1199_19_17.peg. KEGG R00549; MetaNetX MNXR103429.
- ATP + FMN + H+ -> FAD + Diphosphate in the cytosol. FMN Adenylyltransferase (EC 2.7.7.2), encoded by 796736.3.1199_19_17.peg. Rhea 17240; KEGG R00161; MetaNetX MNXR95501.
- 2,5-Diamino-6-(ribosylamino)-4-(3H)-pyrimidinone 5-phosphate + H2O + H+ -> 5-Amino-6-(5-phosphoribosylamino)uracil + Ammonium in the cytosol. diaminohydroxyphosphoribosylaminopryrimidine deaminase (25drapp) (EC 3.5.4.26), encoded by 796736.3.2433_2_5.peg.
- 5-Amino-6-(5-phosphoribosylamino)uracil + H+ + NADPH -> 5-Amino-6-(5-phosphoribitylamino)uracil + NADP+ in the cytosol. 5-amino-6-(5-phosphoribosylamino)uracil reductase (EC 1.1.1.193), encoded by 796736.3.2433_2_5.peg. MetaNetX MNXR745.
- 5-Amino-6-(5-phosphoribitylamino)uracil + H2O -> 4-(1-D-Ribitylamino)-5-aminouracil + phosphate in the cytosol. pyrimidine phosphatase (EC 3.1.3.-), no gene assigned. MetaNetX MNXR4352.
- 4 Fe2+ + 4 H+ + O2 -> 4 Fe3+ + 2 H2O in the cytosol. Ferroxidase (EC 1.16.3.1), encoded by SEEN449_RS25555. MetaNetX MNXR2250.
- GTP + 3 H2O -> 2,5-Diamino-6-hydroxy-4-(5-phosphoribosylamino)-pyrimidine + Formate + 2 H+ + Diphosphate in the cytosol. GTP cyclohydrolase II (EC 3.5.4.25), encoded by 796736.3.991.peg. MetaNetX MNXR2835.
- 2,5-Diamino-6-hydroxy-4-(5-phosphoribosylamino)-pyrimidine + H2O + H+ -> 5-Amino-6-(5-phosphoribosylamino)uracil + Ammonium in the cytosol. diaminohydroxyphosphoribosylaminopyrimidine deaminase (EC 3.5.4.26), encoded by SEEN449_RS35095 and SEEN449_RS35095. MetaNetX MNXR82287.
- ATP + GTP -> AMP + Guanosine 3-diphosphate 5-triphosphate + H+ in the cytosol. GTP diphosphokinase (EC 2.7.6.5), encoded by SEEN449_RS41395 or SEEN449_RS32955. MetaNetX MNXR69192.
- H2O + NMN -> phosphate + N-Ribosylnicotinamide in the cytosol. 5-Nucleotidase (dTMP) (EC 3.1.3.35, 3.1.3.5, 3.1.3.89), encoded by (SEEN449_RS35480 or SEEN449_RS29250 or SEEN449_RS30350) or SEEN449_RS40225. MetaNetX MNXR15016.

Genes: WP_000217910.1, WP_000985571.1, WP_031606651.1, 796736.3.2433_2_5.peg, 796736.3.2912_6.peg, SEEN449_RS35095, SEEN449_RS25555, 796736.3.1199_19_17.peg, 796736.3.991.peg, SEEN449_RS41395, SEEN449_RS32955, SEEN449_RS35480, SEEN449_RS29250, SEEN449_RS30350, SEEN449_RS40225, WP_000706460.1, 796736.3.2434_8.peg, 796736.3.496_10.peg